Cardiolipin Biosynthesis CL(12:0/a-21:0/a-21:0/23:0) (SMP0192598)

Organism: Homo sapiens
Category: Metabolite Pathway / Metabolic

Summary:
Cardiolipin (CL) is an important component of the inner mitochondrial membrane where it constitutes about 20% of the total lipid composition. It is essential for the optimal function of numerous enzymes that are involved in mitochondrial energy metabolism (Wikipedia). Cardiolipin biosynthesis occurs mainly in the mitochondria, but there also exists an alternative synthesis route for CDP-diacylglycerol that takes place in the endoplasmic reticulum. This second route may supplement this pathway. All membrane-localized enzymes are coloured dark green in the image. First, dihydroxyacetone phosphate (or glycerone phosphate) from glycolysis is used by the cytosolic enzyme glycerol-3-phosphate dehydrogenase [NAD(+)] to synthesize sn-glycerol 3-phosphate. Second, the mitochondrial outer membrane enzyme glycerol-3-phosphate acyltransferase esterifies an acyl-group to the sn-1 position of sn-glycerol 3-phosphate to form 1-acyl-sn-glycerol 3-phosphate (lysophosphatidic acid or LPA). Third, the enzyme 1-acyl-sn-glycerol-3-phosphate acyltransferase converts LPA into phosphatidic acid (PA or 1,2-diacyl-sn-glycerol 3-phosphate) by esterifying an acyl-group to the sn-2 position of the glycerol backbone. PA is then transferred to the inner mitochondrial membrane to continue cardiolipin synthesis. Fourth, magnesium-dependent phosphatidate cytidylyltransferase catalyzes the conversion of PA into CDP-diacylglycerol. Fifth, CDP-diacylglycerol--glycerol-3-phosphate 3-phosphatidyltransferase synthesizes phosphatidylglycerophosphate (PGP). Sixth, phosphatidylglycerophosphatase and protein-tyrosine phosphatase dephosphorylates PGP to form phosphatidylglycerol (PG). Last, cardiolipin synthase catalyzes the synthesis of cardiolipin by transferring a phosphatidyl group from a second CDP-diacylglycerol to PG. It requires a divalent metal cation cofactor.

References:
PMID 16678169, PMID 21173190, PMID 22409430, PMID 18238778, PMID 24549054, PMID 7772607, PMID 14702039, PMID 17974005